One subsystem of output_orthofinder_from_ec042 (PaulineGHG/aucomana), a genome-scale metabolic model of an organism or community that the file does not name: 3 reactions and 8 genes.

1. 5'-nucleotidase
   GMP + H2O → guanosine + phosphate  (cytosol)
   Genes: (EcHS_A4608) or (EcHS_A0557) or (EcHS_A2440) or (EcHS_A2882)

2. nonspecific ribonucleoside hydrolase (purine/pyrimidine ribonucleoside hydrolase)
   xanthosine + H2O → D-ribofuranose + xanthine  (cytosol)
   Genes: EcHS_A0032

3. xanthine dehydrogenase
   xanthine + H2O + NAD+ ⇌ urate + NADH + H+  (cytosol)
   Genes: (EcHS_A3028) or (EcHS_A3027) or (EcHS_A3026)

Subsystem: guanosine nucleotides degradation I